One subsystem of blankName (saracardoso/Metabolic_Models), a genome-scale metabolic model of Homo sapiens: 19 reactions and 11 genes.

- linoleoyl-CoA + O2 => H2O2 + trans,cis,cis-2,9,12-octadecatrienoyl-CoA in the peroxisome. MAR03301 (EC 1.3.3.6), encoded by ACOX3 or ACOX1. PMID 8973539, 10407780, 11356167.
- H2O + trans,cis,cis-2,9,12-octadecatrienoyl-CoA => (3S)-3-hydroxylinoleoyl-CoA in the peroxisome. MAR03302 (EC 4.2.1.17), encoded by HADHA and EHHADH and ECI1 and ECI2. PMID 9920399, 10407780, 7923814, 9568246.
- (3S)-3-hydroxylinoleoyl-CoA + NAD+ => 3-oxolinoleoyl-CoA + H+ + NADH in the peroxisome. MAR03304 (EC 1.1.1.35, 1.1.1.211), encoded by ACAA1 and EHHADH and HSD17B4. PMID 7846063.
- 3-oxolinoleoyl-CoA + CoA => acetyl-CoA + cis,cis-palmito-7,10-dienoyl-CoA in the peroxisome. MAR03305 (EC 2.3.1.16), encoded by ACAA1 and MYO5B. PMID 10407780, 9920399, 7923814, 9568246.
- cis,cis-palmito-7,10-dienoyl-CoA + O2 => H2O2 + trans,cis,cis-2,7,10-hexadecatrienoyl-CoA in the peroxisome. MAR03306 (EC 1.3.3.6), encoded by ACOX3 or ACOX1. PMID 8973539, 10407780, 11356167.
- H2O + trans,cis,cis-2,7,10-hexadecatrienoyl-CoA => (3S)-3-hydroxy-cis,cis-palmito-7,10-dienoyl-CoA in the peroxisome. MAR03307 (EC 4.2.1.17), encoded by HADHA and EHHADH and ECI1 and ECI2. PMID 9920399, 9568246, 7923814, 10407780, 7775433, 10407780.
- (3S)-3-hydroxy-cis,cis-palmito-7,10-dienoyl-CoA + NAD+ => 3-oxo-cis,cis-7,10-hexadecadienoyl-CoA + H+ + NADH in the peroxisome. MAR03309 (EC 1.1.1.35, 1.1.1.211), encoded by ACAA1 and EHHADH and HSD17B4. PMID 10407780, 7775433.
- 3-oxo-cis,cis-7,10-hexadecadienoyl-CoA + CoA => acetyl-CoA + cis,cis-myristo-5,8-dienoyl-CoA in the peroxisome. MAR03310 (EC 2.3.1.16), encoded by ACAA1 and MYO5B. PMID 10407780, 9568246, 7923814, 9920399, 7775433, 10407780.
- cis,cis-myristo-5,8-dienoyl-CoA + O2 => H2O2 + trans-2-cis,cis-5,8-tetradecatrienoyl-CoA in the peroxisome. MAR03311 (EC 1.3.3.6), encoded by ACOX3 or ACOX1. PMID 8973539, 10407780, 11356167.
- H2O + trans-2-cis,cis-5,8-tetradecatrienoyl-CoA => 3(S)-hydroxy-(5Z,8Z)-tetradecadienoyl-CoA in the peroxisome. MAR03312 (EC 4.2.1.17), encoded by HADHA and EHHADH and ECI1 and ECI2. PMID 9920399, 10407780, 7923814, 9568246.
- 3(S)-hydroxy-(5Z,8Z)-tetradecadienoyl-CoA + NAD+ => 3-oxo-cis,cis-5,8-tetradecadienoyl-CoA + H+ + NADH in the peroxisome. MAR03314 (EC 1.1.1.35, 1.1.1.211), encoded by ACAA1 and EHHADH and HSD17B4. PMID 11451959.
- 3-oxo-cis,cis-5,8-tetradecadienoyl-CoA + CoA => acetyl-CoA + cis,cis-3,6-dodecadienoyl-CoA in the peroxisome. MAR03315 (EC 2.3.1.16), encoded by ACAA1 and MYO5B. PMID 10407780, 9920399, 7923814, 9568246.
- cis,cis-3,6-dodecadienoyl-CoA => trans,cis-lauro-2,6-dienoyl-CoA in the peroxisome. MAR03316 (EC 5.3.3.8), encoded by HADHA and EHHADH and ECI1 and ECI2. PMID 10407780.
- H2O + trans,cis-lauro-2,6-dienoyl-CoA => (3S)-3-hydroxydodec-cis-6-enoyl-CoA in the peroxisome. MAR03317 (EC 4.2.1.17), encoded by HADHA and EHHADH and ECI1 and ECI2. PMID 9920399, 10407780, 7923814, 9568246.
- (3S)-3-hydroxydodec-cis-6-enoyl-CoA + NAD+ => 3-oxolaur-6-cis-enoyl-CoA + H+ + NADH in the peroxisome. MAR03319 (EC 1.1.1.35, 1.1.1.211), encoded by ACAA1 and EHHADH and HSD17B4.
- 3-oxolaur-6-cis-enoyl-CoA + CoA => 4-cis-decenoyl-CoA + acetyl-CoA in the peroxisome. MAR03320 (EC 2.3.1.16), encoded by ACAA1 and MYO5B. PMID 7923814, 9920399, 10407780, 9568246.
- 4-cis-decenoyl-CoA => 2-trans-4-cis-decadienoyl-CoA + 2 H+ in the peroxisome. MAR03321 (EC 1.3.3.6), encoded by ACOX3 or ACOX1. PMID 8973539, 10407780, 11356167.
- 2-trans-4-cis-decadienoyl-CoA + H+ + NADH => NAD+ + trans-3-decenoyl-CoA in the peroxisome. MAR03322 (EC 1.3.1.34), encoded by DECR1 or DECR2. PMID 7775433, 11356164.
- (2E)-decenoyl-CoA <=> trans-3-decenoyl-CoA in the peroxisome. MAR03323 (EC 5.3.3.8), encoded by HADHA and EHHADH and ECI1 and ECI2.

Genes: ACOX3, ACOX1, HADHA, EHHADH, ECI1, ECI2, ACAA1, HSD17B4, MYO5B, DECR1, DECR2

Subsystem: Beta oxidation of di-unsaturated fatty acids (n-6) (peroxisomal)